Glycine, serine and threonine metabolism in an organism or community that the file does not name
Subsystem of NT5003 (franciscozorrilla/melanie_screen_GEMs), a genome-scale metabolic model of an organism or community that the file does not name. It holds 3 reactions and 2 genes.
The model file names no subsystems; reactions are grouped by the subsystem or pathway that their identifiers have in BiGG, VMH, KEGG or MetaCyc, so a group may be only a fragment of its pathway.

1. Glycine-cleavage complex (GCCa), EC 1.4.4.2
   Glycine + H+ + Lipoylprotein -> CO2 + S Aminomethyldihydrolipoylprotein  (cytosol)
   Genes: NZ_CP069563_1_2748

2. Dihydrolipoamide dehydrogenase (LPD5)
   Nicotinamide adenine dinucleotide + Dihydrolipoyl carrier protein LarG -> H+ + Nicotinamide adenine dinucleotide - reduced + Lipoyl carrier protein LarG  (cytosol)
   Genes: NZ_CP069563_1_2992 or (NZ_CP069563_1_2748 and NZ_CP069563_1_2992)

3. 2-Oxobutanoate dehydrogenase, cytosolic (OBDHc)
   2-Oxobutanoate + Coenzyme A + Nicotinamide adenine dinucleotide -> CO2 + Nicotinamide adenine dinucleotide - reduced + Propanoyl-CoA  (cytosol)
   Genes: NZ_CP069563_1_2748

Genes: NZ_CP069563_1_2748, NZ_CP069563_1_2992